Model Exported from COBRA Toolbox (duartetorreserick/Genome-scale_metabolic_reconstruction): NADPH repair (prokaryotes)
Organism: an organism or community that the file does not name
4 reactions and 2 genes.
The model file names no subsystems; reactions are grouped by the subsystem or pathway that their identifiers have in BiGG, VMH, KEGG or MetaCyc, so a group may be only a fragment of its pathway.

1. RXN-20457
   H2O + NADPH -> (S)-NADPHX  (cytosol)

2. (6S)-6beta-hydroxy-1,4,5,6-tetrahydronicotinamide-adenine-dinucleotide-phosphate hydro-lyase (ADP-hydrolysing; NADPH-forming) (RXN-13141), EC 4.2.1.136
   ADP + (S)-NADPHX <-> H+ + phosphate + AMP + NADPH  (cytosol)
   Genes: G_PHVUL.003G091700

3. RXN-20456
   H2O + NADPH -> (R)-NADPHX  (cytosol)

4. (6R)-6beta-hydroxy-1,4,5,6-tetrahydronicotinamide-adenine-dinucleotide-phosphate 6-epimerase (RXN-13142), EC 5.1.99.6
   (R)-NADPHX -> (S)-NADPHX  (cytosol)
   Genes: G_PHVUL.009G037700